GintestinalisAssemblageBGS_B (maureencarey/paradigm): Reactions with no subsystem
Organism: an organism or community that the file does not name
69 reactions and 30 genes.

1. Glutaredoxin reductase (GRXR), EC 1.8.4.2
   Glutaredoxin (oxidized) + 2 Reduced glutathione -> Glutaredoxin (reduced) + Oxidized glutathione  (cytosol)
   Genes: GSB_2013-t26_1-p1

2. Ceramide 1 hydroxylase  24C (CERH124)
   Ceramide 1 Sphinganinen C240 + H+ + Nicotinamide adenine dinucleotide phosphate - reduced + O2 -> Ceramide 2 Phytosphingosinen C240 + H2O + Nicotinamide adenine dinucleotide phosphate  (cytosol)
   Genes: GSB_152232-t26_1-p1

3. F4H2O
   2 Coenzyme ferredoxin 420-2 (reduced) + O2 -> 2 Coenzyme ferredoxin 420-2 (oxidized) + 2 H2O  (cytosol)
   Genes: GSB_10358-t26_1-p1

4. NADH oxidase (NOX), EC 1.6.3.1, 1.6.3.3
   H+ + Nicotinamide adenine dinucleotide - reduced + O2 -> Hydrogen peroxide + Nicotinamide adenine dinucleotide  (cytosol)
   Genes: GSB_16125-t26_1-p1

5. Flavodoxin reductase (NADPH) (FLDR), EC 1.19.1.1
   Flavodoxin (oxidized) - obsolete + H+ + Nicotinamide adenine dinucleotide phosphate - reduced -> Flavodoxin (reduced) - obsolete + Nicotinamide adenine dinucleotide phosphate  (cytosol)
   Genes: GSB_10450-t26_1-p1

6. Phosphatidylglycerol synthase (Saureus) (PGSA_SA)
   0.02 CDPdiacylglycerol (Saureus) + Glycerol 3-phosphate -> CMP + H+ + 0.02 Phosphatidylglycerophosphate (Saureus)  (cytosol)
   Genes: GSB_7259-t26_1-p1

7. Ceramide 1 hydroxylase  26C (CERH126)
   Ceramide 1 Sphinganinen C260 + H+ + Nicotinamide adenine dinucleotide phosphate - reduced + O2 -> Ceramide 2 Phytosphingosinen C260 + H2O + Nicotinamide adenine dinucleotide phosphate  (cytosol)
   Genes: GSB_152232-t26_1-p1

8. Transketolase 2 (TKT2hc)
   D-Erythrose 4-phosphate + D-Xylulose 5-phosphate -> Beta-D-Fructose 6-phosphate + Glyceraldehyde 3-phosphate  (cytosol)
   Genes: GSB_9704-t26_1-p1

9. Phosphofructokinase (PFKhc)
   ATP + Beta-D-Fructose 6-phosphate -> ADP + Beta-D-Fructose 1,6-bisphosphate + H+  (cytosol)
   Genes: GSB_14993-t26_1-p1

10. Phosphoethanolamine lipid IVa transport via vector periplasm to extracellular (ENLIPIDAt1exc)
   Periplasmic lipid A binding protein + 1' Phosphoethanolamin lipidIVa -> 1' Phosphoethanolamin lipidIVa  (extracellular space)
   Genes: GSB_3470-t26_1-p1 or GSB_8227-t26_1-p1

11. 3-oxoacyl-[acyl-carrier-protein] reductase ((11Z)-n-C18:1) (3OAR181_1c)
   3-oxo-cis-vacc-11-enoyl-[acyl-carrier protein] + Nicotinamide adenine dinucleotide phosphate - reduced -> (R)-3-hydroxy-cis-vacc-11-enoyl-[acyl-carrier protein] + Nicotinamide adenine dinucleotide phosphate  (cytosol)
   Genes: GSB_92729-t26_1-p1

12. 3-oxoacyl-[acyl-carrier-protein] synthase (n-C12:0) (3OAS120_1c)
   Decanoyl-ACP (n-C10:0ACP) + Malonyl-[acyl-carrier protein] -> 3-Oxododecanoyl-[acyl-carrier protein] + Acyl carrier protein + CO2  (cytosol)
   Genes: GSB_92729-t26_1-p1

13. Long-chain-fatty-acid-[acyl-carrier-protein] ligase (18:1(11Z)) (AACPS5_1c)
   Acyl carrier protein + ATP + Octadecenoate (n-C18:1) -> AMP + H+ + Cis-octadec-11-enoyl-[acyl-carrier protein] (n-C18:1) + Diphosphate  (cytosol)
   Genes: GSB_9062-t26_1-p1

14. Long-chain-fatty-acid-[acyl-carrier-protein] ligase (18:0) (AACPS6_1c)
   Acyl carrier protein + ATP + Octadecanoate (n-C18:0) -> AMP + H+ + Octadecanoyl-ACP (n-C18:0ACP) + Diphosphate  (cytosol)
   Genes: GSB_9062-t26_1-p1

15. Long-chain-fatty-acid-[acyl-carrier-protein] ligase (18:1(9Z)) (AACP1819ZSc)
   Acyl carrier protein + ATP + Octadecenoate (18:1(9Z)) -> AMP + H+ + Cis-octadec-9-enoyl-[acyl-carrier protein] ((9Z)-n-C18:1) + Diphosphate  (cytosol)
   Genes: GSB_9062-t26_1-p1

16. Long-chain-fatty-acid-[acyl-carrier-protein] ligase (14:0) (AACPS1_1c)
   Acyl carrier protein + ATP + Tetradecanoate (n-C14:0) -> AMP + H+ + Myristoyl-ACP (n-C14:0ACP) + Diphosphate  (cytosol)
   Genes: GSB_9062-t26_1-p1

17. 3-oxoacyl-[acyl-carrier-protein] synthase (n-C16:0) (3OAS160_1c)
   Malonyl-[acyl-carrier protein] + Myristoyl-ACP (n-C14:0ACP) -> 3-Oxohexadecanoyl-[acyl-carrier protein] + Acyl carrier protein + CO2  (cytosol)
   Genes: GSB_92729-t26_1-p1

18. Long-chain-fatty-acid-[acyl-carrier-protein] ligase (16:0) (AACPS3_1c)
   Acyl carrier protein + ATP + Hexadecanoate (n-C16:0) -> AMP + H+ + Palmitoyl-ACP (n-C16:0ACP) + Diphosphate  (cytosol)
   Genes: GSB_9062-t26_1-p1

19. 3-oxoacyl-[acyl-carrier-protein] synthase (n-C18:0) (3OAS180_1c)
   Malonyl-[acyl-carrier protein] + Palmitoyl-ACP (n-C16:0ACP) -> 3-Oxooctadecanoyl-[acyl-carrier protein] + Acyl carrier protein + CO2  (cytosol)
   Genes: GSB_92729-t26_1-p1

20. Long-chain-fatty-acid-[acyl-carrier-protein] ligase (16:1(9Z)) (AACPS4_1c)
   Acyl carrier protein + ATP + Hexadecenoate (n-C16:1) -> AMP + H+ + Cis-hexadec-9-enoyl-[acyl-carrier protein] (n-C16:1) + Diphosphate  (cytosol)
   Genes: GSB_9062-t26_1-p1

21. Deoxyhypusine synthase  cytosolicmitochondrial (DXHPScmc)
   H2O + Ubiquinone 6 + Spermidine -> 1 3 Diaminopropane + 4-Aminobutanal + Ubiquinol 6  (cytosol)
   Genes: GSB_15535-t26_1-p1

22. Phosphatidylserine decarboxylase  yeast specific  vacuolar (PSERDv_SCc)
   H+ + 0.01 Phosphatidylserine yeast specific -> CO2 + 0.01 Phosphatidylethanolamine yeast specific  (cytosol)
   Genes: GSB_151020-t26_1-p1

23. ATP:dGDP phosphotransferase, mitochondria (ATDGDmc)
   ATP + DGDP + H+ -> ADP + DGTP  (cytosol)
   Genes: GSB_11301-t26_1-p1

24. Chlorophyllide a transport via ABC system, thylakoid lumen (CHLDA2tuc)
   ATP + H2O -> ADP + Chlorophyllide a + H+ + Phosphate  (cytosol)
   Genes: GSB_115052-t26_1-p1

25. Chlorophyllide a transport via ABC system, thylakoid lumen (CHLDA1tuc)
   ATP + Chlorophyllide a + H2O -> ADP + H+ + Phosphate  (cytosol)
   Genes: GSB_115052-t26_1-p1

26. D-Glucitol:NADP+ 1-oxidoreductase (SBTRhc)
   Nicotinamide adenine dinucleotide phosphate + D-Sorbitol -> Alpha-D-glucose + H+ + Nicotinamide adenine dinucleotide phosphate - reduced  (cytosol)
   Genes: GSB_7260-t26_1-p1

27. Malate dehydrogenase (NADP+) (MDH_nadp_hic)
   H+ + Nicotinamide adenine dinucleotide phosphate - reduced + Oxaloacetate -> L-Malate + Nicotinamide adenine dinucleotide phosphate  (cytosol)
   Genes: GSB_3331-t26_1-p1

28. 3-oxoacyl-[acyl-carrier-protein] synthase (n-C10:0) (3OAS100_1c)
   Malonyl-[acyl-carrier protein] + Octanoyl-ACP (n-C8:0ACP) -> 3-Oxodecanoyl-[acyl-carrier protein] + Acyl carrier protein + CO2  (cytosol)
   Genes: GSB_92729-t26_1-p1

29. L-lactate dehydrogenase (cytochrome) (LLDH_ferr_mc)
   2 Ferricytochrome c + L-Lactate -> 2 Ferrocytochrome c C42H53FeN8O6S2 + 2 H+ + Pyruvate  (cytosol)
   Genes: GSB_17116-t26_1-p1

30. Pyruvate synthase (PYRShic)
   Coenzyme A + 2 Oxidized ferredoxin + 3 H+ + Pyruvate -> Acetyl-CoA + CO2 + 2 Reduced ferredoxin  (cytosol)
   Genes: GSB_17063-t26_1-p1

31. Acetyl-CoA:glycine C-acetyltransferase (GLYATxc)
   Acetyl-CoA + Glycine -> L-2-Amino-3-oxobutanoate + Coenzyme A + H+  (cytosol)
   Genes: GSB_150789-t26_1-p1

32. 3-oxoacyl-[acyl-carrier-protein] synthase (n-C6:0) (3OAS60_1c)
   Butyryl-ACP (n-C4:0ACP) + Malonyl-[acyl-carrier protein] -> 3-Oxohexanoyl-[acyl-carrier protein] + Acyl carrier protein + CO2  (cytosol)
   Genes: GSB_92729-t26_1-p1

33. 3-oxoacyl-[acyl-carrier-protein] synthase (n-C8:0) (3OAS80_1c)
   Hexanoyl-ACP (n-C6:0ACP) + Malonyl-[acyl-carrier protein] -> 3-Oxooctanoyl-[acyl-carrier protein] + Acyl carrier protein + CO2  (cytosol)
   Genes: GSB_92729-t26_1-p1

34. OHPHM6n (OHPHM6nc)
   2-Octaprenyl-6-hydroxyphenol (5 repeating units) + S-Adenosyl-L-methionine -> 2-Octaprenyl-6-methoxyphenol (5 repeating units) + S-Adenosyl-L-homocysteine + H+  (cytosol)
   Genes: GSB_14842-t26_1-p1

35. Dolichyl-diphosphooligosaccharide-protein glycotransferase (DOLASNTc)
   Asn X Ser FSLASH Thr l + PP-Dol(-a1)GlcNAc(4-b1)GlcNAc(4-b1)Man[(6-a1)Man[(6-a1)Man(2-a1)Man](3-a1)Man(2-a1)Man](3-a1)Man(2-a1)Man(2-a1)Man(3-a1)Glc(3-a1)Glc(2-a1)Glc -> Asn(-b1)GlcNAc(4-b1)GlcNAc(4-b1)Man[(6-a1)Man[(6-a1)Man(2-a1)Man](3-a1)Man(2-a1)Man](3-a1)Man(2-a1)Man(2-a1)Man(3-a1)Glc(3-a1)Glc(2-a1)Glc + Dolichyl diphosphate + 3 H+  (cytosol)
   Genes: GSB_137685-t26_1-p1

36. 3-oxoacyl-[acyl-carrier-protein] synthase (n-C14:0) (3OAS140_1c)
   Dodecanoyl-ACP (n-C12:0ACP) + Malonyl-[acyl-carrier protein] -> 3-Oxotetradecanoyl-[acyl-carrier protein] + Acyl carrier protein + CO2  (cytosol)
   Genes: GSB_92729-t26_1-p1

37. 3 Nitrotyramine oxygen oxidoreductase deaminating  flavin containing   periplasm (3NTYROXDAppc)
   3 Nitrotyramine + H2O + O2 -> 4 Hydroxy 3 Nitro Phenylacetaldehyde + Hydrogen peroxide + Ammonium  (extracellular space)
   Genes: GSB_12820-t26_1-p1

38. Phosphoglycerate kinase, chloroplast (PGKhc)
   3-Phospho-D-glyceroyl phosphate + ADP -> 3-Phospho-D-glycerate + ATP  (cytosol)
   Genes: GSB_90872-t26_1-p1

39. Phosphoglycerate mutase, flagellar (PGMfc)
   3-Phospho-D-glycerate -> D-Glycerate 2-phosphate  (cytosol)
   Genes: GSB_8822-t26_1-p1

40. Phosphoglycerate mutase, mitochondria (PGMmc)
   3-Phospho-D-glycerate -> D-Glycerate 2-phosphate  (cytosol)
   Genes: GSB_8822-t26_1-p1

41. Beta-ketoacyl-ACP synthase (KAS14_1c)
   Acetyl-ACP + Malonyl-[acyl-carrier protein] -> Acyl carrier protein + Acetoacetyl-ACP + CO2  (cytosol)
   Genes: GSB_92729-t26_1-p1

42. 3-oxoacyl-[acyl-carrier-protein] reductase (n-C4:0) (3OAR40_1c)
   Acetoacetyl-ACP + H+ + Nicotinamide adenine dinucleotide phosphate - reduced -> (R)-3-Hydroxybutanoyl-[acyl-carrier protein] + Nicotinamide adenine dinucleotide phosphate  (cytosol)
   Genes: GSB_92729-t26_1-p1

43. ATP:GDP phosphotransferase, mitochondria (ATGDmc)
   ATP + GDP + H+ -> ADP + GTP  (cytosol)
   Genes: GSB_11301-t26_1-p1

44. Starch synthase (300 glc units) (chloroplast) (STARCH300Sc)
   300 ADPglucose + H2O -> 300 ADP + 300 H+ + Starch n=300 repeat units (80 repeat units amylose, 220 repeat units amylopectin, corresponds to maize starch)  (cytosol)
   Genes: GSB_15823-t26_1-p1

45. Degradation of starch300 by phosphorylase, amylase, dextrinase, maltase (chloroplast), 1:3 glc-A:g1p (light-dep rxn) (STARCH300DEGRAc)
   74 H2O + 225 Phosphate + Starch n=300 repeat units (80 repeat units amylose, 220 repeat units amylopectin, corresponds to maize starch) -> 75 Alpha-D-glucose + 225 D-Glucose 1-phosphate  (cytosol)
   Genes: GSB_6226-t26_1-p1

46. Degradation of starch300 by phosphorylase, amylase, dextrinase, maltase (chloroplast), 1:3 glc-B:g1p (light-dep rxn) (STARCH300DEGRBc)
   74 H2O + 225 Phosphate + Starch n=300 repeat units (80 repeat units amylose, 220 repeat units amylopectin, corresponds to maize starch) -> 225 D-Glucose 1-phosphate + 75 D-Glucose  (cytosol)
   Genes: GSB_6226-t26_1-p1

47. Degradation of starch300 by phosphorylase, amylase, dextrinase, maltase (chloroplast), 1:5 glc-A:g1p (dark-dep rxn) (STARCH300DEGR2Ac)
   49 H2O + 250 Phosphate + Starch n=300 repeat units (80 repeat units amylose, 220 repeat units amylopectin, corresponds to maize starch) -> 50 Alpha-D-glucose + 250 D-Glucose 1-phosphate  (cytosol)
   Genes: GSB_6226-t26_1-p1

48. Degradation of starch300 by phosphorylase, amylase, dextrinase, maltase (chloroplast), 1:5 glc-B:g1p (dark-dep rxn) (STARCH300DEGR2Bc)
   49 H2O + 250 Phosphate + Starch n=300 repeat units (80 repeat units amylose, 220 repeat units amylopectin, corresponds to maize starch) -> 250 D-Glucose 1-phosphate + 50 D-Glucose  (cytosol)
   Genes: GSB_6226-t26_1-p1

49. Alcohol dehydrogenase (ethanol, NADP), chloroplast (ALCDH_nadp_hic)
   Acetaldehyde + H+ + Nicotinamide adenine dinucleotide phosphate - reduced -> Ethanol + Nicotinamide adenine dinucleotide phosphate  (cytosol)
   Genes: GSB_7260-t26_1-p1

50. Phosphatidylserine decarboxylase  yeast specific  Golgi (PSERDg_SCc)
   H+ + 0.01 Phosphatidylserine yeast specific -> CO2 + 0.01 Phosphatidylethanolamine yeast specific  (cytosol)
   Genes: GSB_151020-t26_1-p1

51. L-Lactate dehydrogenase (ferricytochrome) (LLDH_ferr_xc)
   2 Ferricytochrome c + L-Lactate -> 2 Ferrocytochrome c C42H53FeN8O6S2 + 2 H+ + Pyruvate  (cytosol)
   Genes: GSB_17116-t26_1-p1

52. Phosphatidylserine decarboxylase  yeast specific  mitochondrial (PSERDm_SCc)
   H+ + 0.01 Phosphatidylserine yeast specific -> CO2 + 0.01 Phosphatidylethanolamine yeast specific  (cytosol)
   Genes: GSB_151020-t26_1-p1

53. Butanal:NAD+ oxidoreductase (CoA-acylating), chloroplast (BNORhc)
   Butanal + Coenzyme A + Nicotinamide adenine dinucleotide -> Butanoyl-CoA + H+ + Nicotinamide adenine dinucleotide - reduced  (cytosol)
   Genes: GSB_93358-t26_1-p1

54. protein aggregate reaction for biomass (protein_biomass)
   0.1364 L-Alanyl-tRNA(Ala) + 0.1349 L-Arginyl-tRNA(Arg) + 0.6245 L-Asparaginyl-tRNA(Asn) + 0.2994 L-Aspartyl-tRNA(Asp) + 0.0674 L-Cysteinyl-tRNA(Cys) + 0.1 N Formylmethionyl tRNA + 0.1353 L-Glutaminyl-tRNA(Gln) + 0.3505 L-Glutamyl-tRNA(Glu) + 0.1827 Glycyl-tRNA(Gly) + 0.1063 L-Histidyl-tRNA(His) + 0.3566 L-Isoleucyl-tRNA(Ile) + 0.3405 L-Leucyl-tRNA(Leu) + 0.5124 L-Lysine-tRNA (Lys) + 0.1019 L-Methionyl-tRNA (Met) + 0.1823 L-Phenylalanyl-tRNA(Phe) + 0.1085 L-Prolyl-tRNA(Pro) + 0.3055 L-Seryl-tRNA(Ser) + 0.2045 L-Threonyl-tRNA(Thr) + 0.02095 L-Tryptophanyl-tRNA(Trp) + 0.1379 L-Tyrosyl-tRNA(Tyr) + 0.203 L-Valyl-tRNA(Val) -> protein  (cytosol)

55. dgl_prod5
   1 2 Diacyl sn glycerol dihexadecanoyl n C160 -> diacyl - phosphatidylglycerol (total)  (cytosol)

56. lipid aggregate reaction for biomass (lipid_biomass)
   0.2 acyl - phosphatidylglycerol (total) + 4 diacyl - phosphatidylglycerol (total) + 35 Phosphatidylcholine (total) + 18 Phosphatidylethanolamine (total) + 1.5 Phosphatidylglycerol (total) + 4.25 Phosphatidylinositol (total) + 0.519 holesterol + 14 Sphingomyelin (generic) + 1.5 triacylglycerols (total) -> lipid  (cytosol)

57. dgl_prod2
   1 2 Diacyl sn glycerol didodecanoyl n C120 -> diacyl - phosphatidylglycerol (total)  (cytosol)

58. dgl_prod8
   1 2 Diacyl sn glycerol dioctadec 11 enoyl n C181 -> diacyl - phosphatidylglycerol (total)  (cytosol)

59. dgl_prod3
   1 2 Diacyl sn glycerol ditetradecanoyl n C140 -> diacyl - phosphatidylglycerol (total)  (cytosol)

60. dgl_prod6
   1 2 Diacyl sn glycerol dihexadec 9 enoyl n C161 -> diacyl - phosphatidylglycerol (total)  (cytosol)

61. dgl_prod1
   diacylglycerols (total) -> diacyl - phosphatidylglycerol (total)  (cytosol)

62. dgl_prod7
   1 2 Diacyl sn glycerol dioctadecanoyl n C180 -> diacyl - phosphatidylglycerol (total)  (cytosol)

63. dgl_prod4
   1 2 Diacyl sn glycerol ditetradec 7 enoyl n C141 -> diacyl - phosphatidylglycerol (total)  (cytosol)

64. Aspartate aminotransferase, glutamate forming (AATGc)
   3-Sulfino-L-alanine + 2-Oxoglutarate -> 3-Sulfinopyruvate + L-Glutamate  (cytosol)
   Genes: GSB_91056-t26_1-p1

65. Aspartate aminotransferase, cysteine forming (CYSATmc)
   L-Glutamate + Mercaptopyruvate -> 2-Oxoglutarate + L-Cysteine  (cytosol)
   Genes: GSB_91056-t26_1-p1

66. Aspartate aminotransferase, glutamate forming, mitochondria (AATGmc)
   3-Sulfino-L-alanine + 2-Oxoglutarate -> 3-Sulfinopyruvate + L-Glutamate  (cytosol)
   Genes: GSB_91056-t26_1-p1

67. Aspartate aminotransferase, cysteine forming, mitochondria (CYSATc)
   L-Glutamate + Mercaptopyruvate -> 2-Oxoglutarate + L-Cysteine  (cytosol)
   Genes: GSB_91056-t26_1-p1

68. generic_biomass
   0.1364 L-Alanine + 0.1349 L-Arginine + 0.6245 L-Asparagine + 0.2994 L-Aspartate + 60.01 ATP + 0.0674 L-Cysteine + 0.1353 L-Glutamine + 0.3505 L-Glutamate + 0.1827 Glycine + 0.1063 L-Histidine + 0.3566 L-Isoleucine + 0.3405 L-Leucine + 0.5124 L-Lysine + 0.1019 L-Methionine + 0.1823 L-Phenylalanine + 0.1085 L-Proline + 0.3055 L-Serine + 0.2045 L-Threonine + 0.02095 L-Tryptophan + 0.1379 L-Tyrosine + 0.203 L-Valine -> 59.81 ADP + biomass + 59.81 H+ + 59.806 Phosphate  (cytosol)

69. L-Phenylalanine:2-oxoglutarate aminotransferase, chloroplast (POAThc)
   L-Glutamate + Phenylpyruvate -> 2-Oxoglutarate + L-Phenylalanine  (cytosol)
   Genes: GSB_91056-t26_1-p1

Genes: GSB_2013-t26_1-p1, GSB_152232-t26_1-p1, GSB_10358-t26_1-p1, GSB_16125-t26_1-p1, GSB_10450-t26_1-p1, GSB_7259-t26_1-p1, GSB_9704-t26_1-p1, GSB_3470-t26_1-p1, GSB_8227-t26_1-p1, GSB_92729-t26_1-p1, GSB_150789-t26_1-p1, GSB_15535-t26_1-p1, GSB_9062-t26_1-p1, GSB_91056-t26_1-p1, GSB_151020-t26_1-p1, GSB_11301-t26_1-p1, GSB_115052-t26_1-p1, GSB_7260-t26_1-p1, GSB_3331-t26_1-p1, GSB_14993-t26_1-p1, GSB_17116-t26_1-p1, GSB_14842-t26_1-p1, GSB_6226-t26_1-p1, GSB_137685-t26_1-p1, GSB_12820-t26_1-p1, GSB_8822-t26_1-p1, GSB_17063-t26_1-p1, GSB_90872-t26_1-p1, GSB_15823-t26_1-p1, GSB_93358-t26_1-p1